Transport in an organism or community that the file does not name
Subsystem of gmx (ericamanga/SoybeanSeedModel), a genome-scale metabolic model of an organism or community that the file does not name. It holds 225 reactions.
The model file names no subsystems; reactions are grouped by the subsystem or pathway that their identifiers have in BiGG, VMH, KEGG or MetaCyc, so a group may be only a fragment of its pathway.

reaction | equation | compartment | EC | gene rule | PMID
10_FORMYL_THF_pc | 10-FORMYL-THF_p [plastid] <=> 10-FORMYL-THF_c [cytosol] | several | - | - | -
2_KETOGLUTARATE_xc | 2-KETOGLUTARATE_x [peroxisome] <=> 2-oxoglutarate [cytosol] | several | - | - | -
2KG_2K_ADIPATE_mc | 2K-ADIPATE_c [cytosol] + 2-oxoglutarate [mitochondrion] <=> 2-oxoglutarate [cytosol] + 2K-ADIPATE_m [mitochondrion] | several | - | - | -
2KG_ACONITATE_mc | H+ [cytosol] + 2-oxoglutarate [mitochondrion] + cis-aconitate [cytosol] <=> H+ [mitochondrion] + 2-oxoglutarate [cytosol] + cis-aconitate [mitochondrion] | several | - | - | -
2KG_CIT_mc | H+ [cytosol] + 2-oxoglutarate [mitochondrion] + citrate [cytosol] <=> H+ [mitochondrion] + 2-oxoglutarate [cytosol] + citrate [mitochondrion] | several | - | - | -
2KG_ISOCITRATE_mc | H+ [cytosol] + 2-oxoglutarate [mitochondrion] + D-threo-isocitrate [cytosol] <=> H+ [mitochondrion] + 2-oxoglutarate [cytosol] + D-threo-isocitrate [mitochondrion] | several | - | - | -
2KG_MAL_mc | (S)-malate [cytosol] + 2-oxoglutarate [mitochondrion] <=> 2-oxoglutarate [cytosol] + (S)-malate [mitochondrion] | several | - | - | -
2KG_MAL_pc | (S)-malate [cytosol] + 2-oxoglutarate [plastid] <=> 2-oxoglutarate [cytosol] + (S)-malate [plastid] | several | - | - | -
2KG_OAA_mc | 2-oxoglutarate [mitochondrion] + Oxaloacetate [cytosol] <=> 2-oxoglutarate [cytosol] + Oxaloacetate [mitochondrion] | several | - | - | -
2KG_SUC_mc | succinate [cytosol] + 2-oxoglutarate [mitochondrion] <=> 2-oxoglutarate [cytosol] + succinate [mitochondrion] | several | - | - | -
MAL_SUC_mc | succinate [cytosol] + (S)-malate [mitochondrion] <=> (S)-malate [cytosol] + succinate [mitochondrion] | several | - | - | -
GLT_MAL_pc | (S)-malate [cytosol] + L-glutamate [plastid] <=> L-glutamate [cytosol] + (S)-malate [plastid] | several | - | - | -
GLN_GLU_mc | L-glutamate [cytosol] + L-glutamine [mitochondrion] <=> L-glutamine [cytosol] + L-glutamate [mitochondrion] | several | - | - | -
GLN_GLU_pc | L-glutamate [cytosol] + L-glutamine [plastid] <=> L-glutamine [cytosol] + L-glutamate [plastid] | several | - | - | -
L_ASPARTATE_GLU_mc | L-glutamate [cytosol] + L-aspartate [mitochondrion] <=> L-aspartate [cytosol] + L-glutamate [mitochondrion] | several | - | - | -
PRO_GLU_mc | L-glutamate [cytosol] + L-proline [mitochondrion] <=> L-glutamate [mitochondrion] + L-proline [cytosol] | several | - | - | -
PRO_mc | L-proline [mitochondrion] <=> L-proline [cytosol] | several | - | - | -
PRO_pc | L-Proline [plastid] <=> L-proline [cytosol] | several | - | - | -
L_ASPARTATE_pc | L-ASPARTATE_p [plastid] <=> L-aspartate [cytosol] | several | - | - | -
L_ASPARTATE_xc | L-ASPARTATE_x [peroxisome] <=> L-aspartate [cytosol] | several | - | - | -
GLT_xc | L-Glutamate [peroxisome] <=> L-glutamate [cytosol] | several | - | - | -
OAA_MAL_pc | (S)-malate [cytosol] + Oxaloacetate [plastid] <=> (S)-malate [plastid] + Oxaloacetate [cytosol] | several | - | - | -
OAA_ACONITATE_mc | H+ [cytosol] + cis-aconitate [cytosol] + Oxaloacetate [mitochondrion] <=> H+ [mitochondrion] + cis-aconitate [mitochondrion] + Oxaloacetate [cytosol] | several | - | - | -
CIT_ACONITATE_mc | cis-aconitate [cytosol] + citrate [mitochondrion] <=> cis-aconitate [mitochondrion] + citrate [cytosol] | several | - | - | -
ISOCITRATE_ACONITATE_mc | cis-aconitate [cytosol] + D-threo-isocitrate [mitochondrion] <=> cis-aconitate [mitochondrion] + D-threo-isocitrate [cytosol] | several | - | - | -
MAL_ACONITATE_mc | H+ [cytosol] + cis-aconitate [cytosol] + (S)-malate [mitochondrion] <=> H+ [mitochondrion] + (S)-malate [cytosol] + cis-aconitate [mitochondrion] | several | - | - | -
SUC_ACONITATE_mc | H+ [cytosol] + cis-aconitate [cytosol] + succinate [mitochondrion] <=> H+ [mitochondrion] + succinate [cytosol] + cis-aconitate [mitochondrion] | several | - | - | -
OAA_SUC_mc | succinate [cytosol] + Oxaloacetate [mitochondrion] <=> Oxaloacetate [cytosol] + succinate [mitochondrion] | several | - | - | -
OAA_CIT_mc | H+ [cytosol] + citrate [cytosol] + Oxaloacetate [mitochondrion] <=> H+ [mitochondrion] + citrate [mitochondrion] + Oxaloacetate [cytosol] | several | - | - | -
CIT_ISOCITRATE_mc | citrate [mitochondrion] + D-threo-isocitrate [cytosol] <=> citrate [cytosol] + D-threo-isocitrate [mitochondrion] | several | - | - | -
CIT_H_rev_vc | citrate [cytosol] + 3 Pumped-PROTON_v [vacuole] => 3 H+ [cytosol] + Citrate [vacuole] | several | - | - | -
CIT_H_vc | 3 Pumped-PROTON_v [vacuole] + Citrate [vacuole] => 3 H+ [cytosol] + citrate [cytosol] | several | - | - | -
CIT_xc | Citrate [peroxisome] <=> citrate [cytosol] | several | - | - | -
MAL_CIT_mc | H+ [cytosol] + citrate [cytosol] + (S)-malate [mitochondrion] <=> H+ [mitochondrion] + (S)-malate [cytosol] + citrate [mitochondrion] | several | - | - | -
SUC_CIT_mc | H+ [cytosol] + citrate [cytosol] + succinate [mitochondrion] <=> H+ [mitochondrion] + succinate [cytosol] + citrate [mitochondrion] | several | - | - | -
SUC_FUM_mc | succinate [mitochondrion] + fumarate [cytosol] <=> succinate [cytosol] + fumarate [mitochondrion] | several | - | - | -
SUC_ISOCITRATE_mc | H+ [cytosol] + D-threo-isocitrate [cytosol] + succinate [mitochondrion] <=> H+ [mitochondrion] + succinate [cytosol] + D-threo-isocitrate [mitochondrion] | several | - | - | -
SUC_Pi_mc | phosphate [cytosol] + succinate [mitochondrion] <=> succinate [cytosol] + phosphate [mitochondrion] | several | - | - | -
SUC_SO4_mc | succinate [mitochondrion] + sulfate [cytosol] <=> succinate [cytosol] + Sulfate [mitochondrion] | several | - | - | -
SUC_xc | Succinate [peroxisome] <=> succinate [cytosol] | several | - | - | -
MAL_SO4_mc | (S)-malate [mitochondrion] + sulfate [cytosol] <=> (S)-malate [cytosol] + Sulfate [mitochondrion] | several | - | - | -
MAL_H_rev_vc | (S)-malate [cytosol] + 2 Pumped-PROTON_v [vacuole] => 2 H+ [cytosol] + L-Malate [vacuole] | several | - | - | -
MAL_H_vc | 2 Pumped-PROTON_v [vacuole] + L-Malate [vacuole] => 2 H+ [cytosol] + (S)-malate [cytosol] | several | - | - | -
MAL_ISOCITRATE_mc | H+ [cytosol] + D-threo-isocitrate [cytosol] + (S)-malate [mitochondrion] <=> H+ [mitochondrion] + (S)-malate [cytosol] + D-threo-isocitrate [mitochondrion] | several | - | - | -
MAL_Pi_mc | phosphate [cytosol] + (S)-malate [mitochondrion] <=> (S)-malate [cytosol] + phosphate [mitochondrion] | several | - | - | -
MAL_xc | L-Malate [peroxisome] <=> (S)-malate [cytosol] | several | - | - | -
OAA_MAL_mc | (S)-malate [cytosol] + Oxaloacetate [mitochondrion] <=> (S)-malate [mitochondrion] + Oxaloacetate [cytosol] | several | - | - | -
OAA_ISOCITRATE_mc | H+ [cytosol] + D-threo-isocitrate [cytosol] + Oxaloacetate [mitochondrion] <=> H+ [mitochondrion] + D-threo-isocitrate [mitochondrion] + Oxaloacetate [cytosol] | several | - | - | -
OAA_Pi_mc | phosphate [cytosol] + Oxaloacetate [mitochondrion] <=> Oxaloacetate [cytosol] + phosphate [mitochondrion] | several | - | - | -
OAA_SO4_mc | Oxaloacetate [mitochondrion] + sulfate [cytosol] <=> Oxaloacetate [cytosol] + Sulfate [mitochondrion] | several | - | - | -
OAA_xc | Oxaloacetate [peroxisome] <=> Oxaloacetate [cytosol] | several | - | - | -
THREO_DS_ISO_CITRATE_xc | THREO-DS-ISO-CITRATE_x [peroxisome] <=> D-threo-isocitrate [cytosol] | several | - | - | -
2KETOBUTYRYL-TRANS | acetoacetate [cytosol] <=> 3-KETOBUTYRATE_m [mitochondrion] | several | - | - | -
2OXOBUT-TRANS | 2-oxobutanoate [plastid] <=> 2-oxobutanoate [cytosol] | several | - | - | -
2OXOBUT-TRANS | 2-oxobutanoate [cytosol] <=> 2-OXOBUTANOATE_m [mitochondrion] | several | - | - | -
3_HYDROXY_PROPIONATE_mc | 3-HYDROXY-PROPIONATE_m [mitochondrion] <=> 3-HYDROXY-PROPIONATE_c [cytosol] | several | - | - | -
4_AMINO_BUTYRATE_mc | 4-AMINO-BUTYRATE_m [mitochondrion] <=> 4-AMINO-BUTYRATE_c [cytosol] | several | - | - | -
5_METHYL_THF_pc | 5-METHYL-THF_p [plastid] <=> 5-METHYL-THF_c [cytosol] | several | - | - | -
ACETALD_mc | Acetaldehyde [mitochondrion] <=> Acetaldehyde [cytosol] | several | - | - | -
ACET_mc | acetate [mitochondrion] <=> Acetate [cytosol] | several | - | - | -
ACET_pc | Acetate [plastid] <=> Acetate [cytosol] | several | - | - | -
ACET_xc | Acetate [peroxisome] <=> Acetate [cytosol] | several | - | - | -
ACRYLYL_COA_xc | acryloyl-CoA [peroxisome] <=> acryloyl-CoA [cytosol] | several | - | - | -
ACRYLYL_COA_mc | acryloyl-CoA [cytosol] <=> acryloyl-CoA [mitochondrion] | several | - | - | -
ADP_pc | ADP [plastid] <=> ADP [cytosol] | several | - | - | -
AMINO_OH_HYDROXYMETHYL_DIHYDROPTERIDINE_mc | AMINO-OH-HYDROXYMETHYL-DIHYDROPTERIDINE_m [mitochondrion] <=> AMINO-OH-HYDROXYMETHYL-DIHYDROPTERIDINE_c [cytosol] | several | - | - | -
AMMONIA_vc | ammonia [cytosol] <=> NH3 [vacuole] | several | - | - | -
AMP_ATP_xc | ATP [cytosol] + AMP [peroxisome] <=> AMP [cytosol] + ATP [peroxisome] | several | - | - | -
AMP_pc | AMP [plastid] <=> AMP [cytosol] | several | - | - | -
ARACHIDIC | H2O [cytosol] + ATP [cytosol] + arachidate [cytosol] => H+ [cytosol] + phosphate [cytosol] + ADP [cytosol] + arachidate [peroxisome] | several | - | - | -
ARG_mc | L-arginine [mitochondrion] <=> L-arginine [cytosol] | several | - | - | -
ARG_CITRULLINE_mc | L-arginine [mitochondrion] + L-citrulline [cytosol] <=> L-arginine [cytosol] + L-citrulline [mitochondrion] | several | - | - | -
ARG_HIS_mc | L-arginine [mitochondrion] + L-histidine [cytosol] <=> L-arginine [cytosol] + L-Histidine [mitochondrion] | several | - | - | -
ARG_LYS_mc | L-lysine [cytosol] + L-arginine [mitochondrion] <=> L-arginine [cytosol] + L-Lysine [mitochondrion] | several | - | - | -
ARG_ORNITHINE_mc | L-arginine [mitochondrion] + L-ornithine [cytosol] <=> L-arginine [cytosol] + L-ornithine [mitochondrion] | several | - | - | -
HIS_ORNITHINE_mc | L-Histidine [mitochondrion] + L-ornithine [cytosol] <=> L-ornithine [mitochondrion] + L-histidine [cytosol] | several | - | - | -
HIS_CITRULLINE_mc | L-citrulline [cytosol] + L-Histidine [mitochondrion] <=> L-citrulline [mitochondrion] + L-histidine [cytosol] | several | - | - | -
HIS_pc | L-Histidine [plastid] <=> L-histidine [cytosol] | several | - | - | -
LYS_HIS_mc | L-histidine [cytosol] + L-Lysine [mitochondrion] <=> L-lysine [cytosol] + L-Histidine [mitochondrion] | several | - | - | -
LYS_CITRULLINE_mc | L-citrulline [cytosol] + L-Lysine [mitochondrion] <=> L-lysine [cytosol] + L-citrulline [mitochondrion] | several | - | - | -
LYS_ORNITHINE_mc | L-Lysine [mitochondrion] + L-ornithine [cytosol] <=> L-lysine [cytosol] + L-ornithine [mitochondrion] | several | - | - | -
LYS_pc | L-Lysine [plastid] <=> L-lysine [cytosol] | several | - | - | -
ORNITHINE_CITRULLINE_mc | L-ornithine [mitochondrion] + L-citrulline [cytosol] <=> L-citrulline [mitochondrion] + L-ornithine [cytosol] | several | - | - | -
ORNITHINE_CITRULLINE_pc | L-ornithine [plastid] + L-citrulline [cytosol] <=> L-ornithine [cytosol] + L-citrulline [plastid] | several | - | - | -
L_CITRULLINE_pc | L-citrulline [plastid] <=> L-citrulline [cytosol] | several | - | - | -
ASCORBATE_CPD_330_mc | L-ascorbate [mitochondrion] + L-galactono-1,4-lactone [cytosol] <=> L-ascorbate [cytosol] + L-galactono-1,4-lactone [mitochondrion] | several | - | - | -
ATP_ADP_Pi_pc | phosphate [cytosol] + ADP [cytosol] + ATP [plastid] <=> phosphate [plastid] + ATP [cytosol] + ADP [plastid] | several | - | - | -
ATP_ADP_mc | ADP [cytosol] + ATP [mitochondrion] <=> ATP [cytosol] + ADP [mitochondrion] | several | - | - | -
ATP_ADP_xc | ADP [cytosol] + ATP [peroxisome] <=> ATP [cytosol] + ADP [peroxisome] | several | - | - | -
ATP_AMP_mc | AMP [cytosol] + ATP [mitochondrion] <=> ATP [cytosol] + AMP [mitochondrion] | several | - | - | -
ATP_pc | ATP [plastid] <=> ATP [cytosol] | several | - | - | -
Alpha-Linolenate | Alpha-linolenate [plastid] <=> Alpha-linolenate [cytosol] | several | - | - | -
LINOLENIC | H2O [cytosol] + ATP [cytosol] + Alpha-linolenate [cytosol] => H+ [cytosol] + phosphate [cytosol] + ADP [cytosol] + Alpha-linolenate [peroxisome] | several | - | - | -
CO2_mc | CO2 [mitochondrion] <=> CO2 [cytosol] | several | - | - | -
CO2_pc | CARBON-DIOXIDE_p [plastid] <=> CO2 [cytosol] | several | - | - | -
CO2_xc | CARBON-DIOXIDE_x [peroxisome] <=> CO2 [cytosol] | several | - | - | -
CPD_4211_xc | CPD-4211_x [peroxisome] <=> CPD-4211_c [cytosol] | several | - | - | -
CPD_499_xc | CPD-499_x [peroxisome] <=> CPD-499_c [cytosol] | several | - | - | -
CYS_mc | L-Cysteine [mitochondrion] <=> L-cysteine [cytosol] | several | - | - | -
CYS_pc | L-Cysteine [plastid] <=> L-cysteine [cytosol] | several | - | - | -
DELTA3_ISOPENTENYL_PP_pc | DELTA3-ISOPENTENYL-PP_p [plastid] <=> DELTA3-ISOPENTENYL-PP_c [cytosol] | several | - | - | -
DELTA3_ISOPENTENYL_PP_xc | DELTA3-ISOPENTENYL-PP_x [peroxisome] <=> DELTA3-ISOPENTENYL-PP_c [cytosol] | several | - | - | -
DHAP_Pi_pc | phosphate [cytosol] + dihydroxyacetone phosphate [plastid] <=> dihydroxyacetone phosphate [cytosol] + phosphate [plastid] | several | - | - | -
DHAP_3PGA_pc | 3-phospho-D-glycerate [cytosol] + dihydroxyacetone phosphate [plastid] <=> dihydroxyacetone phosphate [cytosol] + 3-phospho-D-glycerate [plastid] | several | - | - | -
3PGA_Pi_pc | phosphate [cytosol] + 3-phospho-D-glycerate [plastid] <=> phosphate [plastid] + 3-phospho-D-glycerate [cytosol] | several | - | - | -
GAP_3PGA_pc | D-glyceraldehyde 3-phosphate [plastid] + 3-phospho-D-glycerate [cytosol] <=> D-glyceraldehyde 3-phosphate [cytosol] + 3-phospho-D-glycerate [plastid] | several | - | - | -
GAP_Pi_pc | D-glyceraldehyde 3-phosphate [plastid] + phosphate [cytosol] <=> phosphate [plastid] + D-glyceraldehyde 3-phosphate [cytosol] | several | - | - | -
DI_H_OROTATE_pc | DI-H-OROTATE_p [plastid] <=> DI-H-OROTATE_c [cytosol] | several | - | - | -
DUMP_mc | dUMP [mitochondrion] <=> dUMP [cytosol] | several | - | - | -
Dodecanoate | ddca [plastid] <=> laurate [cytosol] | several | - | - | -
DODECANOATE | H2O [cytosol] + ATP [cytosol] + laurate [cytosol] => H+ [cytosol] + phosphate [cytosol] + ADP [cytosol] + ddca [peroxisome] | several | - | - | -
FORMATE_mc | Formate [mitochondrion] <=> Formate [cytosol] | several | - | - | -
FORMATE_pc | Formate [plastid] <=> Formate [cytosol] | several | - | - | -
FUM_pc | Fumarate [plastid] <=> fumarate [cytosol] | several | - | - | -
FUM_H_rev_vc | fumarate [cytosol] + 2 Pumped-PROTON_v [vacuole] => 2 H+ [cytosol] + Fumarate [vacuole] | several | - | - | -
FUM_H_vc | 2 Pumped-PROTON_v [vacuole] + Fumarate [vacuole] => 2 H+ [cytosol] + fumarate [cytosol] | several | - | - | -
G6P_Pi_pc | phosphate [cytosol] + beta;-D-glucose 6-phosphate [plastid] <=> phosphate [plastid] + beta;-D-glucose 6-phosphate [cytosol] | several | - | - | -
GLC_pc | beta-D-Glucose [plastid] => beta;-D-glucose [cytosol] | several | - | - | -
GLC_H_rev_vc | beta;-D-glucose [cytosol] + Pumped-PROTON_v [vacuole] => H+ [cytosol] + beta-D-Glucose [vacuole] | several | - | - | -
GLC_vc | beta-D-Glucose [vacuole] => beta;-D-glucose [cytosol] | several | - | - | -
GLUTACONYL_COA_CO_A_mc | CoA [cytosol] + GLUTACONYL-COA_m [mitochondrion] <=> CoA [mitochondrion] + GLUTACONYL-COA_c [cytosol] | several | - | - | -
GLUTACONYL_COA_CO_A_xc | CoA [cytosol] + GLUTACONYL-COA_x [peroxisome] <=> CoA [peroxisome] + GLUTACONYL-COA_c [cytosol] | several | - | - | -
GLUTATHIONE_pc | glutathione [plastid] <=> GSH [cytosol] | several | - | - | -
GLYCERATE_pc | Glycerate [plastid] <=> Glycerate [cytosol] | several | - | - | -
Glycerate_xc | Glycerate [peroxisome] <=> Glycerate [cytosol] | several | - | - | -
GLYOX_pc | Glyoxalate [plastid] <=> Glyoxalate [cytosol] | several | - | - | -
GLYOX_xc | Glyoxalate [peroxisome] <=> Glyoxalate [cytosol] | several | - | - | -
GLY_mc | Glycine [mitochondrion] <=> Glycine [cytosol] | several | - | - | -
GLY_pc | Glycine [plastid] <=> Glycine [cytosol] | several | - | - | -
GLY_xc | Glycine [peroxisome] <=> Glycine [cytosol] | several | - | - | -
Glycolate_pc | Glycolate [plastid] <=> Glycolate [cytosol] | several | - | - | -
Glycolate_xc | Glycolate [peroxisome] <=> Glycolate [cytosol] | several | - | - | -
H(ATP)_rev_vc | H+ [cytosol] + H2O [cytosol] + ATP [cytosol] => phosphate [cytosol] + ADP [cytosol] + 2 Pumped-PROTON_v [vacuole] | several | - | - | -
CA2_rev_vc | CA+2_c [cytosol] + 3 Pumped-PROTON_v [vacuole] => 3 H+ [cytosol] + CA+2_v [vacuole] | several | - | - | -
FRU_H_rev_vc | Pumped-PROTON_v [vacuole] + D-Fructose [cytosol] => H+ [cytosol] + D-Fructose [vacuole] | several | - | - | -
FRU_vc | D-Fructose [vacuole] => D-Fructose [cytosol] | several | - | - | -
INOSITOL_H_vc | Pumped-PROTON_v [vacuole] + MYO-INOSITOL_v [vacuole] => H+ [cytosol] + myo-inositol [cytosol] | several | - | - | -
K_rev_vc | Pumped-PROTON_v [vacuole] + K+_c [cytosol] => H+ [cytosol] + K+_v [vacuole] | several | - | - | -
MG2_rev_vc | 2 Pumped-PROTON_v [vacuole] + MG+2_c [cytosol] => 2 H+ [cytosol] + MG+2_v [vacuole] | several | - | - | -
NITRATE_H_rev_vc | Pumped-PROTON_v [vacuole] + 2 nitrate [cytosol] => H+ [cytosol] + 2 Nitrate [vacuole] | several | - | - | -
NITRATE_vc | Nitrate [vacuole] => nitrate [cytosol] | several | - | - | -
SUCROSE_H_vc | Pumped-PROTON_v [vacuole] + sucrose [vacuole] => H+ [cytosol] + sucrose [cytosol] | several | - | - | -
SUCROSE_rev_vc | sucrose [cytosol] => sucrose [vacuole] | several | - | - | -
H(PPi)_rev_vc | H2O [cytosol] + diphosphate [cytosol] => 2 phosphate [cytosol] + Pumped-PROTON_v [vacuole] | several | - | - | -
H2O_mc | H2O [mitochondrion] <=> H2O [cytosol] | several | - | - | -
H2O_pc | H2O [plastid] <=> H2O [cytosol] | several | - | - | -
H2O_vc | H2O [vacuole] <=> H2O [cytosol] | several | - | - | -
H2O_xc | H2O [peroxisome] <=> H2O [cytosol] | several | - | - | -
HOMO_CYS_pc | HOMO-CYS_p [plastid] <=> HOMO-CYS_c [cytosol] | several | - | - | -
HS_mc | H2S [mitochondrion] <=> hydrogen sulfide [cytosol] | several | - | - | -
HS_pc | hydrogen sulfide [plastid] <=> hydrogen sulfide [cytosol] | several | - | - | -
HYDROXYPHNYL-TRANS | 4-hydroxyphenylpyruvate [plastid] <=> 4-hydroxyphenylpyruvate [cytosol] | several | - | - | -
ILE_mc | L-Isoleucine [mitochondrion] <=> L-Isoleucine [cytosol] | several | - | - | -
ILE_pc | L-Isoleucine [plastid] <=> L-Isoleucine [cytosol] | several | - | - | -
INDOLE_ACETATE_AUXIN_pc | Indoleacetate [plastid] <=> indole-3-acetate [cytosol] | several | - | - | -
L_GAMMA_GLUTAMYLCYSTEINE_pc | L-GAMMA-GLUTAMYLCYSTEINE_p [plastid] <=> L-GAMMA-GLUTAMYLCYSTEINE_c [cytosol] | several | - | - | -
LEU_mc | L-Leucine [mitochondrion] <=> L-Leucine [cytosol] | several | - | - | -
LEU_pc | L-Leucine [plastid] <=> L-Leucine [cytosol] | several | - | - | -
Linoleate | Linoleate [plastid] <=> Linoleate [cytosol] | several | - | - | -
LINOLEIC | H2O [cytosol] + Linoleate [cytosol] + ATP [cytosol] => H+ [cytosol] + phosphate [cytosol] + ADP [cytosol] + Linoleate [peroxisome] | several | - | - | -
MALTOSE_pc | Maltose [plastid] <=> maltose [cytosol] | several | - | - | -
METHYLENE_THF_mc | METHYLENE-THF_m [mitochondrion] <=> METHYLENE-THF_c [cytosol] | several | - | - | -
METHYLENE_THF_pc | METHYLENE-THF_p [plastid] <=> METHYLENE-THF_c [cytosol] | several | - | - | -
MET_pc | L-Methionine [plastid] <=> L-Methionine [cytosol] | several | - | - | -
MTOB_pc | CPD-479_p [plastid] <=> CPD-479_c [cytosol] | several | - | - | -
Myristate | CPD-7836_p [plastid] <=> myristate [cytosol] | several | - | - | -
CPD-7836 | H2O [cytosol] + ATP [cytosol] + myristate [cytosol] => H+ [cytosol] + phosphate [cytosol] + ADP [cytosol] + CPD-7836_x [peroxisome] | several | - | - | -
NH3_mc | NH3 [mitochondrion] <=> ammonia [cytosol] | several | - | - | -
NH3_pc | NH3 [plastid] <=> ammonia [cytosol] | several | - | - | -
NH3_xc | NH3 [peroxisome] <=> ammonia [cytosol] | several | - | - | -
NICOTINATE_NUCLEOTIDE_pc | Nicotinate ribonucleotide [plastid] <=> Nicotinate ribonucleotide [cytosol] | several | - | - | -
NITRITE_pc | Nitrite [plastid] <=> Nitrite [cytosol] | several | - | - | -
O2_mc | OXYGEN-MOLECULE_m [mitochondrion] <=> oxygen [cytosol] | several | - | - | -
O2_pc | oxygen [plastid] <=> oxygen [cytosol] | several | - | - | -
O2_xc | oxygen [peroxisome] <=> oxygen [cytosol] | several | - | - | -
OROTATE_pc | Orotate [plastid] <=> Orotate [cytosol] | several | - | - | -
Oleate | OLEATE-CPD_p [plastid] <=> oleate [cytosol] | several | - | - | -
OLEATE_CPD | H2O [cytosol] + ATP [cytosol] + oleate [cytosol] => H+ [cytosol] + phosphate [cytosol] + ADP [cytosol] + OLEATE-CPD_x [peroxisome] | several | - | - | -
P_AMINO_BENZOATE_mc | P-AMINO-BENZOATE_m [mitochondrion] <=> P-AMINO-BENZOATE_c [cytosol] | several | - | - | -
P_AMINO_BENZOATE_pc | P-AMINO-BENZOATE_p [plastid] <=> P-AMINO-BENZOATE_c [cytosol] | several | - | - | -
PALMITATE_pc | Palmitate [plastid] <=> palmitate [cytosol] | several | - | - | -
PALMITATE_rev_xc | 2 H2O [cytosol] + 2 ATP [cytosol] + palmitate [cytosol] => 2 H+ [cytosol] + 2 phosphate [cytosol] + 2 ADP [cytosol] + Palmitate [peroxisome] | several | - | - | -
PALMITATE_xc | 2 H2O [cytosol] + 2 ATP [cytosol] + Palmitate [peroxisome] => 2 H+ [cytosol] + 2 phosphate [cytosol] + 2 ADP [cytosol] + palmitate [cytosol] | several | - | - | -
PAPS_pc | 3-phosphoadenylylsulfate [plastid] <=> 3-phosphoadenylylsulfate [cytosol] | several | - | - | -
PEP_Pi_pc | phosphate [cytosol] + phosphoenolpyruvate [plastid] <=> phosphate [plastid] + phosphoenolpyruvate [cytosol] | several | - | - | -
PHE_pc | L-Phenylalanine [plastid] <=> L-Phenylalanine [cytosol] | several | - | - | -
PROPIONYL_COA_mc | propanoyl-CoA [mitochondrion] <=> propanoyl-CoA [cytosol] | several | - | - | -
PROPIONYL_COA_xc | propanoyl-CoA [cytosol] <=> propanoyl-CoA [peroxisome] | several | - | - | -
PROTON_mc | H+ [cytosol] <=> H+ [mitochondrion] | several | - | - | -
PROTON_pc | H+ [cytosol] <=> H+ [plastid] | several | - | - | -
PROTON_vc | H+ [cytosol] <=> H+ [vacuole] | several | - | - | -
PROTON_xc | H+ [cytosol] <=> H+ [peroxisome] | several | - | - | -
PROTOPORPHYRINOGEN_mc | ProtoporphyrinogenIX [mitochondrion] <=> ProtoporphyrinogenIX [cytosol] | several | - | - | -
PYRUVATE_H_mc | H+ [mitochondrion] + pyruvate [mitochondrion] <=> pyruvate [cytosol] + Pumped-PROTON_m [mitochondrion] | several | - | - | -
PYRUVATE_pc | Pyruvate [plastid] <=> pyruvate [cytosol] | several | - | - | -
Pi_H_mc | H+ [mitochondrion] + phosphate [mitochondrion] <=> Pumped-PROTON_m [mitochondrion] + phosphate [cytosol] | several | - | - | -
Pi_H_pc | H+ [plastid] + phosphate [plastid] <=> H+ [cytosol] + phosphate [cytosol] | several | - | - | -
Pi_vc | Phosphate [vacuole] <=> phosphate [cytosol] | several | - | - | -
Pi_xc | Phosphate [peroxisome] <=> phosphate [cytosol] | several | - | - | -
S_ALLANTOIN_xc | S-ALLANTOIN_x [peroxisome] <=> S-ALLANTOIN_c [cytosol] | several | - | - | -
SAM_SHAC_pc | S-adenosyl-L-homocysteine [cytosol] + S-adenosyl-L-methionine [plastid] <=> S-adenosyl-L-methionine [cytosol] + S-adenosyl-L-homocysteine [plastid] | several | - | - | -
SER_mc | L-Serine [mitochondrion] <=> L-Serine [cytosol] | several | - | - | -
SER_pc | L-Serine [plastid] <=> L-Serine [cytosol] | several | - | - | -
SER_xc | L-Serine [peroxisome] <=> L-Serine [cytosol] | several | - | - | -
SO3_xc | Sulfite [peroxisome] <=> Sulfite [cytosol] | several | - | - | -
SO4_pc | Sulfate [plastid] <=> sulfate [cytosol] | several | - | - | -
SO4_xc | Sulfate [peroxisome] <=> sulfate [cytosol] | several | - | - | -
SULFATE_vc | Sulfate [vacuole] <=> sulfate [cytosol] | several | - | - | -
Stearate | stearate [plastid] <=> stearate [cytosol] | several | - | - | -
STEARIC | H2O [cytosol] + ATP [cytosol] + stearate [cytosol] => H+ [cytosol] + phosphate [cytosol] + ADP [cytosol] + stearate [peroxisome] | several | - | - | -
THF_mc | Tetrahydrofolate [mitochondrion] <=> Tetrahydrofolate [cytosol] | several | - | - | -
THF_pc | Tetrahydrofolate [plastid] <=> Tetrahydrofolate [cytosol] | several | - | - | -
THR_pc | L-Threonine [plastid] <=> L-Threonine [cytosol] | several | - | - | -
TMP_mc | dTMP [mitochondrion] <=> dTMP [cytosol] | several | - | - | -
TRP_pc | L-Tryptophan [plastid] <=> L-Tryptophan [cytosol] | several | - | - | -
TYR_pc | L-Tyrosine [plastid] <=> L-Tyrosine [cytosol] | several | - | - | -
UBIQUINONE_UBIQUINOL_mc | an ubiquinone [mitochondrion] + an ubiquinol [cytosol] <=> an ubiquinol [mitochondrion] + an ubiquinone [cytosol] | several | - | - | -
URATE_xc | Urate [peroxisome] <=> Urate [cytosol] | several | - | - | -
UREA_mc | Urea [mitochondrion] <=> urea [cytosol] | several | - | - | -
UREA_vc | urea [cytosol] <=> Urea [vacuole] | several | - | - | -
UTP_pc | UTP [plastid] <=> UTP [cytosol] | several | - | - | -
VAL_mc | L-Valine [mitochondrion] <=> L-Valine [cytosol] | several | - | - | -
VAL_pc | L-Valine [plastid] <=> L-Valine [cytosol] | several | - | - | -
X5P_Pi_pc | D-xylulose 5-phosphate [plastid] + phosphate [cytosol] <=> phosphate [plastid] + D-xylulose 5-phosphate [cytosol] | several | - | - | -
Mg2_p | Mg+2_p [plastid] <=> Mg+2_c [cytosol] | several | - | - | -